One subsystem of Arnold2014 (HAHerrmann/FluxSamplingComparison), a genome-scale metabolic model of Arabidopsis thaliana: 4 reactions and 4 genes.

- Pyruvate + 2-(alpha-Hydroxyethyl)thiamine diphosphate => ThPP, Thiamine pyrophosphate + 2-Acetolactate in the chloroplast. AL synthase (EC 2.2.1.6), encoded by 2*(CSR1 [AT3G48560]).
- 2-Acetolactate <=> 3-Hydroxy-3-methyl-2-oxobutanoic acid in the chloroplast. Ketol-acid reductoisomerase (EC 1.1.1.86), encoded by AT3G58610.
- H+, proton + NADPH + 3-Hydroxy-3-methyl-2-oxobutanoic acid => NADP+ + 2,3-Dihydroxy-3-methylbutanoate in the chloroplast. Ketol-acid reductoisomerase (EC 1.1.1.86), encoded by AT3G58610.
- 2,3-Dihydroxy-3-methylbutanoate => H2O, water + 3-Methyl-2-oxobutanoate in the chloroplast. DH-acid dehydratase (EC 4.2.1.9), encoded by AT3G23940.

Subsystem: leucine synthesis, valine synthesis